colanic acid (Escherichia coli K12) biosynthesis in an organism or community that the file does not name
Subsystem of 2_gapfilling_blastp (AuReMe/MeneVal), a genome-scale metabolic model of an organism or community that the file does not name. It holds 7 reactions and 7 genes.

1. Putative colanic biosynthesis UDP-glucose lipid carrier transferase (RXN-11791)
   UDP-α-D-glucose + di-trans,octa-cis-undecaprenyl phosphate → UMP + α-D-Glc-PP-Und  (cytosol)
   Genes: c2572

2. Putative colanic acid biosynthesis glycosyl transferase wcaI (RXN0-7341)
   α-D-Glc-PP-Und + GDP-β-L-fucose → α-L-Fuc-(1->3)-α-D-Glc-PP-Und + GDP + H+  (cytosol)
   Genes: c2576

3. Putative colanic acid biosynthesis acetyltransferase wcaF (RXN0-7342)
   acetyl-CoA + α-L-Fuc-(1->3)-α-D-Glc-PP-Und → 2/3-O-Ac-α-L-Fuc-(1→3)-α-D-Glc-PP-Und + CoA  (cytosol)
   Genes: c2580

4. Putative colanic acid biosynthesis glycosyl transferase wcaE (RXN0-7343)
   GDP-β-L-fucose + 2/3-O-Ac-α-L-Fuc-(1→3)-α-D-Glc-PP-Und → α-L-Fuc-(1→4)-2/3-O-Ac-α-L-Fuc-(1→3)-α-D-Glc-PP-Und + GDP + H+  (cytosol)
   Genes: c2581

5. Putative colanic acid biosynthesis glycosyl transferase wcaC (RXN0-7344)
   UDP-α-D-galactose + α-L-Fuc-(1→4)-2/3-O-Ac-α-L-Fuc-(1→3)-α-D-Glc-PP-Und → α-D-Gal-(1→3)-α-L-Fuc-(1→4)-2/3-O-Ac-α-L-Fuc-(1->3)-α-D-Glc-PP-Und + UDP + H+  (cytosol)
   Genes: c2583

6. Putative colanic acid biosynthesis acetyltransferase wcaB (RXN0-7345)
   acetyl-CoA + α-D-Gal-(1→3)-α-L-Fuc-(1→4)-2/3-O-Ac-α-L-Fuc-(1->3)-α-D-Glc-PP-Und → 2-O-Ac-α-D-Gal-(1→3)-α-L-Fuc-(1→4)-2/3-O-Ac-α-L-Fuc-(1→3)-α-D-Glc-PP-Und + CoA  (cytosol)
   Genes: c2584

7. RXN-22217
   4,6-pyr-α-D-Gal-(1→4)-β-D-GlcA-(1→3)-2-O-Ac-α-D-Gal-(1→3)-α-L-Fuc-(1→4)-3-O-Ac-α-L-Fuc-(1→3)-α-D-Glc-PP-Und [cytosol] + H+ [extracellular] → 4,6-pyr-α-D-Gal-(1→4)-β-D-GlcA-(1→3)-2-O-Ac-α-D-Gal-(1→3)-α-L-Fuc-(1→4)-3-O-Ac-α-L-Fuc-(1→3)-α-D-Glc-PP-Und [extracellular] + H+ [cytosol]
   Genes: c2571